A KEGG organism pathway
Organism: Lachnospiraceae bacterium KM106-2 (Prokaryotes > Bacteria > Clostridia > unclassified Lachnospiraceae)
Projected from a reference pathway through KEGG orthologs, so not all of it need apply to this organism.

Reaction sequence 1:
1) Pyruvate => (S)-2-Acetolactate. (S)-2-Acetolactate + CO2 <=> 2 Pyruvate (R00226, EC 2.2.1.6). Catalysed by acetolactate synthase I/II/III large subunit: lbkm_1618, lbkm_2680; acetolactate synthase I/III small subunit: lbkm_1617, lbkm_2703.
2) (S)-2-Acetolactate <=> 3-Hydroxy-3-methyl-2-oxobutanoic acid (R05071, EC 1.1.1.86). Catalysed by ketol-acid reductoisomerase: lbkm_2702.
3) 3-Hydroxy-3-methyl-2-oxobutanoic acid => (R)-2,3-Dihydroxy-3-methylbutanoate. (R)-2,3-Dihydroxy-3-methylbutanoate + NADP+ <=> 3-Hydroxy-3-methyl-2-oxobutanoic acid + NADPH + H+ (R04440, EC 1.1.1.86). Catalysed by ketol-acid reductoisomerase: lbkm_2702.
- Alternative to steps 2-3: (S)-2-Acetolactate => (R)-2,3-Dihydroxy-3-methylbutanoate. (R)-2,3-Dihydroxy-3-methylbutanoate + NADP+ <=> (S)-2-Acetolactate + NADPH + H+ (R04439, EC 1.1.1.86). Catalysed by ketol-acid reductoisomerase: lbkm_2702.
4) (R)-2,3-Dihydroxy-3-methylbutanoate => 3-Methyl-2-oxobutanoic acid. (R)-2,3-Dihydroxy-3-methylbutanoate <=> 3-Methyl-2-oxobutanoic acid + H2O (R04441, EC 4.2.1.9). Catalysed by dihydroxy-acid dehydratase: lbkm_2681.
5) 3-Methyl-2-oxobutanoic acid <=> L-Valine. L-Valine + 2-Oxoglutarate <=> 3-Methyl-2-oxobutanoic acid + L-Glutamate (R01214, EC 2.6.1.42). Catalysed by branched-chain amino acid aminotransferase: lbkm_0763.
6) New starting compound: 2-Oxobutanoate => (S)-2-Aceto-2-hydroxybutanoate. Pyruvate + 2-Oxobutanoate <=> (S)-2-Aceto-2-hydroxybutanoate + CO2 (R08648, EC 2.2.1.6). Catalysed by acetolactate synthase I/II/III large subunit: lbkm_1618, lbkm_2680; acetolactate synthase I/III small subunit: lbkm_1617, lbkm_2703.
7) (S)-2-Aceto-2-hydroxybutanoate <=> (R)-3-Hydroxy-3-methyl-2-oxopentanoate (R05069, EC 1.1.1.86). Catalysed by ketol-acid reductoisomerase: lbkm_2702.
8) (R)-3-Hydroxy-3-methyl-2-oxopentanoate => (R)-2,3-Dihydroxy-3-methylpentanoate. (R)-2,3-Dihydroxy-3-methylpentanoate + NADP+ <=> (R)-3-Hydroxy-3-methyl-2-oxopentanoate + NADPH + H+ (R05068, EC 1.1.1.86). Catalysed by ketol-acid reductoisomerase: lbkm_2702.
9) (R)-2,3-Dihydroxy-3-methylpentanoate => (S)-3-Methyl-2-oxopentanoic acid. (R)-2,3-Dihydroxy-3-methylpentanoate <=> (S)-3-Methyl-2-oxopentanoic acid + H2O (R05070, EC 4.2.1.9). Catalysed by dihydroxy-acid dehydratase: lbkm_2681.
10) (S)-3-Methyl-2-oxopentanoic acid <=> L-Isoleucine. L-Isoleucine + 2-Oxoglutarate <=> (S)-3-Methyl-2-oxopentanoic acid + L-Glutamate (R02199, EC 2.6.1.42). Catalysed by branched-chain amino acid aminotransferase: lbkm_0763.

Reaction sequence 2:
1) L-Glutamate => N-Acetyl-L-glutamate. Acetyl-CoA + L-Glutamate <=> CoA + N-Acetyl-L-glutamate (R00259, EC 2.3.1.1). Catalysed by glutamate N-acetyltransferase / amino-acid N-acetyltransferase: lbkm_2009; N-acetylglutamate synthase: lbkm_3910.
2) N-Acetyl-L-glutamate => N-Acetyl-L-glutamate 5-phosphate. ATP + N-Acetyl-L-glutamate <=> ADP + N-Acetyl-L-glutamate 5-phosphate (R02649, EC 2.7.2.8). Catalysed by acetylglutamate kinase: lbkm_2008.
3) N-Acetyl-L-glutamate 5-phosphate => N-Acetyl-L-glutamate 5-semialdehyde. N-Acetyl-L-glutamate 5-semialdehyde + Orthophosphate + NADP+ <=> N-Acetyl-L-glutamate 5-phosphate + NADPH + H+ (R03443, EC 1.2.1.38). Catalysed by N-acetyl-gamma-glutamyl-phosphate reductase: lbkm_2010.
4) N-Acetyl-L-glutamate 5-semialdehyde => N-Acetylornithine. N-Acetylornithine + 2-Oxoglutarate <=> N-Acetyl-L-glutamate 5-semialdehyde + L-Glutamate (R02283, EC 2.6.1.11). Catalysed by acetylornithine/N-succinyldiaminopimelate aminotransferase: lbkm_2007.
5) N-Acetylornithine => L-Ornithine. N-Acetylornithine + L-Glutamate <=> L-Ornithine + N-Acetyl-L-glutamate (R02282, EC 2.3.1.35). Catalysed by glutamate N-acetyltransferase / amino-acid N-acetyltransferase: lbkm_2009.

Reaction sequence 3:
1) 3-Methyl-2-oxobutanoic acid + Acetyl-CoA => alpha-Isopropylmalate. alpha-Isopropylmalate + CoA <=> Acetyl-CoA + 3-Methyl-2-oxobutanoic acid + H2O (R01213, EC 2.3.3.13). Catalysed by 2-isopropylmalate synthase: lbkm_2828.
2) alpha-Isopropylmalate => (2R,3S)-3-Isopropylmalate. alpha-Isopropylmalate <=> 2-Isopropylmaleate + H2O (R03968, EC 4.2.1.33). Catalysed by 3-isopropylmalate/(R)-2-methylmalate dehydratase large subunit: lbkm_2685; 3-isopropylmalate/(R)-2-methylmalate dehydratase small subunit: lbkm_2684. Then: (2R,3S)-3-Isopropylmalate <=> 2-Isopropylmaleate + H2O (R04001, EC 4.2.1.33). Catalysed by 3-isopropylmalate/(R)-2-methylmalate dehydratase large subunit: lbkm_2685; 3-isopropylmalate/(R)-2-methylmalate dehydratase small subunit: lbkm_2684.
3) (2R,3S)-3-Isopropylmalate => 4-Methyl-2-oxopentanoate. (2R,3S)-3-Isopropylmalate + NAD+ <=> (2S)-2-Isopropyl-3-oxosuccinate + NADH + H+ (R04426, EC 1.1.1.85). Catalysed by 3-isopropylmalate dehydrogenase: lbkm_2682. Then: 4-Methyl-2-oxopentanoate + CO2 <=> (2S)-2-Isopropyl-3-oxosuccinate (R01652). Non-enzymatic.

Reaction sequence 4 (genes listed for only part of it):
1) Pyruvate => (R)-2-Methylmalate. Reaction R07399. No gene is listed for this step.
2) (R)-2-Methylmalate => 2-Methylmaleate. (R)-2-Methylmalate <=> 2-Methylmaleate + H2O (R03896, EC 4.2.1.35). Catalysed by 3-isopropylmalate/(R)-2-methylmalate dehydratase large subunit: lbkm_2685; 3-isopropylmalate/(R)-2-methylmalate dehydratase small subunit: lbkm_2684.
3) 2-Methylmaleate => D-erythro-3-Methylmalate. 2-Methylmaleate + H2O <=> D-erythro-3-Methylmalate (R03898, EC 4.2.1.35). Catalysed by 3-isopropylmalate/(R)-2-methylmalate dehydratase large subunit: lbkm_2685; 3-isopropylmalate/(R)-2-methylmalate dehydratase small subunit: lbkm_2684.
4) D-erythro-3-Methylmalate => 2-Oxobutanoate. 2-Oxobutanoate + CO2 + NADH + H+ <=> D-erythro-3-Methylmalate + NAD+ (R00994, EC 1.1.1.85). Catalysed by 3-isopropylmalate dehydrogenase: lbkm_2682.

Reaction sequence 5 (genes listed for only part of it):
1) Oxaloacetate + Acetyl-CoA => Citrate. Citrate + CoA <=> Acetyl-CoA + H2O + Oxaloacetate (R00351, EC 2.3.3.3, 2.3.3.5). Catalysed by 2-methylcitrate synthase: lbkm_3007; citrate (Re)-synthase: lbkm_2488.
2) Citrate => Isocitrate. Reaction R01325 then R01900 or R01324. No gene is listed for this step.
3) Isocitrate => 2-Oxoglutarate. Isocitrate + NAD+ <=> 2-Oxoglutarate + CO2 + NADH + H+ (R00709, EC 1.1.1.41). Catalysed by isocitrate dehydrogenase (NAD+): lbkm_2487.

Further reactions:
- L-Aspartate => 4-Phospho-L-aspartate. ATP + L-Aspartate <=> ADP + 4-Phospho-L-aspartate (R00480, EC 2.7.2.4). Catalysed by aspartate kinase: lbkm_3079.
- 4-Phospho-L-aspartate => L-Aspartate 4-semialdehyde. L-Aspartate 4-semialdehyde + Orthophosphate + NADP+ <=> 4-Phospho-L-aspartate + NADPH + H+ (R02291, EC 1.2.1.11). Catalysed by aspartate-semialdehyde dehydrogenase: lbkm_2998.
- 2-Oxoglutarate <=> L-Glutamate. L-Alanine + 2-Oxoglutarate <=> Pyruvate + L-Glutamate (R00258, EC 2.6.1.2). Catalysed by alanine-synthesizing transaminase: lbkm_4132.
- Links 2-Oxoglutarate + L-Phenylalanine and L-Glutamate + Phenylpyruvate. L-Phenylalanine + 2-Oxoglutarate <=> Phenylpyruvate + L-Glutamate (R00694, EC 2.6.1.1). Catalysed by aspartate aminotransferase: lbkm_0804; aspartate aminotransferase: lbkm_3933.
- Links 2-Oxoglutarate + L-Tyrosine and L-Glutamate + 3-(4-Hydroxyphenyl)pyruvate. L-Tyrosine + 2-Oxoglutarate <=> 3-(4-Hydroxyphenyl)pyruvate + L-Glutamate (R00734, EC 2.6.1.1). Catalysed by aspartate aminotransferase: lbkm_0804; aspartate aminotransferase: lbkm_3933.
- Pyruvate => Acetyl-CoA. 2 Reduced ferredoxin + Acetyl-CoA + CO2 + 2 H+ <=> 2 Oxidized ferredoxin + Pyruvate + CoA (R01196, EC 1.2.7.1). Catalysed by pyruvate ferredoxin oxidoreductase alpha subunit: lbkm_1376; pyruvate ferredoxin oxidoreductase beta subunit: lbkm_1375; pyruvate ferredoxin oxidoreductase delta subunit: lbkm_1377; pyruvate ferredoxin oxidoreductase gamma subunit: lbkm_1378; pyruvate-ferredoxin/flavodoxin oxidoreductase: lbkm_0302, lbkm_2965.
- Pyruvate => Acetyl-CoA. Pyruvate + CoA + Oxidized flavodoxin <=> Acetyl-CoA + CO2 + Reduced flavodoxin (R10866, EC 1.2.8.1). Catalysed by pyruvate-ferredoxin/flavodoxin oxidoreductase: lbkm_0302, lbkm_2965.
- 2-Oxobutanoate => Propanoyl-CoA. 2 Oxidized ferredoxin + 2-Oxobutanoate + CoA <=> 2 Reduced ferredoxin + Propanoyl-CoA + CO2 + 2 H+ (R01199, EC 1.2.7.1). Catalysed by pyruvate ferredoxin oxidoreductase alpha subunit: lbkm_1376; pyruvate ferredoxin oxidoreductase beta subunit: lbkm_1375; pyruvate ferredoxin oxidoreductase delta subunit: lbkm_1377; pyruvate ferredoxin oxidoreductase gamma subunit: lbkm_1378.
- 2-Oxobutanoate <=> (S)-2-Aminobutanoate. (S)-2-Aminobutanoate + 2-Oxoglutarate <=> 2-Oxobutanoate + L-Glutamate (R10991, EC 2.6.1.42). Catalysed by branched-chain amino acid aminotransferase: lbkm_0763.
- Oxaloacetate <=> L-Aspartate. L-Aspartate + 2-Oxoglutarate <=> Oxaloacetate + L-Glutamate (R00355, EC 2.6.1.1). Catalysed by aspartate aminotransferase: lbkm_0804; aspartate aminotransferase: lbkm_3933.
- alpha-Isopropylmalate => (2R,3S)-3-Isopropylmalate. (2R,3S)-3-Isopropylmalate <=> alpha-Isopropylmalate (R10170, EC 4.2.1.33). Catalysed by 3-isopropylmalate/(R)-2-methylmalate dehydratase large subunit: lbkm_2685; 3-isopropylmalate/(R)-2-methylmalate dehydratase small subunit: lbkm_2684.
- (2R,3S)-3-Isopropylmalate => 4-Methyl-2-oxopentanoate. (2R,3S)-3-Isopropylmalate + NAD+ <=> 4-Methyl-2-oxopentanoate + CO2 + NADH + H+ (R10052, EC 1.1.1.85). Catalysed by 3-isopropylmalate dehydrogenase: lbkm_2682.
- 4-Methyl-2-oxopentanoate <=> L-Leucine. L-Leucine + 2-Oxoglutarate <=> 4-Methyl-2-oxopentanoate + L-Glutamate (R01090, EC 2.6.1.42). Catalysed by branched-chain amino acid aminotransferase: lbkm_0763.
- 2-(2'-Methylthio)ethylmalic acid <=> 3-(2'-Methylthio)ethylmalic acid (R08620, EC 4.2.1.170). Catalysed by 3-isopropylmalate/(R)-2-methylmalate dehydratase large subunit: lbkm_2685.
- Links 2-Oxo-5-methylthiopentanoic acid and Homomethionine. 2-Oxo-5-methylthiopentanoic acid + L-Amino acid <=> Homomethionine + 2-Oxo acid (R08622, EC 2.6.1.-). Catalysed by branched-chain amino acid aminotransferase: lbkm_0763.
- 2-(3'-Methylthio)propylmalic acid <=> 3-(3'-Methylthio)propylmalic acid (R08624, EC 4.2.1.170). Catalysed by 3-isopropylmalate/(R)-2-methylmalate dehydratase large subunit: lbkm_2685.
- Links 2-Oxo-6-methylthiohexanoic acid and Dihomomethionine. 2-Oxo-6-methylthiohexanoic acid + L-Amino acid <=> Dihomomethionine + 2-Oxo acid (R08626, EC 2.6.1.-). Catalysed by branched-chain amino acid aminotransferase: lbkm_0763.
- 2-(4'-Methylthio)butylmalic acid <=> 3-(4'-Methylthio)butylmalic acid (R08628, EC 4.2.1.170). Catalysed by 3-isopropylmalate/(R)-2-methylmalate dehydratase large subunit: lbkm_2685.
- 2-(5'-Methylthio)pentylmalic acid <=> 3-(5'-Methylthio)pentylmalic acid (R08634, EC 4.2.1.170). Catalysed by 3-isopropylmalate/(R)-2-methylmalate dehydratase large subunit: lbkm_2685.
- 2-(6'-Methylthio)hexylmalic acid <=> 3-(6'-Methylthio)hexylmalic acid (R08641, EC 4.2.1.170). Catalysed by 3-isopropylmalate/(R)-2-methylmalate dehydratase large subunit: lbkm_2685.
- 2-(7'-Methylthio)heptylmalic acid <=> 3-(7'-Methylthio)heptylmalic acid (R08645, EC 4.2.1.170). Catalysed by 3-isopropylmalate/(R)-2-methylmalate dehydratase large subunit: lbkm_2685.

This pathway is 2-Oxocarboxylic acid metabolism - Lachnospiraceae bacterium KM106-2.
KEGG pathway lbx01210
Class: Pathway map

Modules complete in this genome:
- Valine/isoleucine biosynthesis, pyruvate => valine / 2-oxobutanoate => isoleucine (M00019)
- Ornithine biosynthesis, glutamate => ornithine (M00028)
- Leucine biosynthesis, 2-oxoisovalerate => 2-oxoisocaproate (M00432)
- Pyruvate oxidation, pyruvate => acetyl-CoA (M00307)
